One subsystem of EMBL GEMs Syntrophus aciditrophicus SB, a genome-scale metabolic model of Syntrophus aciditrophicus SB: 10 reactions and 11 genes.
The model file names no subsystems; reactions are grouped by the subsystem or pathway that their identifiers have in BiGG, VMH, KEGG or MetaCyc, so a group may be only a fragment of its pathway.

- Fumarate + H2O ⇌ L-Malate in the cytosol. Fumarase (EC 4.2.1.2), encoded by WP_011415995.1 and WP_011415996.1.
- L-Malate + NAD+ ⇌ H+ + NADH + Oxaloacetate in the cytosol. Malate dehydrogenase (EC 1.1.1.37), encoded by WP_011417384.1.
- Acetyl-CoA + H2O + Oxaloacetate → Citrate + CoA + H+ in the cytosol. Citrate synthase (EC 2.3.3.3), encoded by WP_041584842.1.
- Citrate ⇌ Isocitrate in the cytosol. Aconitase (EC 4.2.1.3), encoded by WP_011417802.1.
- Cis-Aconitate + H2O ⇌ Isocitrate in the cytosol. Aconitase (half-reaction B, Isocitrate hydro-lyase) (EC 4.2.1.3), encoded by WP_011417802.1.
- Isocitrate + NADP+ ⇌ 2-Oxoglutarate + CO2 + NADPH in the cytosol. Isocitrate dehydrogenase (NADP) (EC 1.1.1.42), encoded by WP_011417803.1.
- 2-Oxoglutarate + CoA + Ferredoxin (oxidized form 4:2) → CO2 + H+ + Succinyl-CoA + Ferredoxin (reduced form 4:2) in the cytosol. Ferredoxin oxidoreductase, encoded by WP_011416777.1 and WP_011416778.1.
- ATP + CoA + Succinate ⇌ ADP + Phosphate + Succinyl-CoA in the cytosol. Succinyl-CoA synthetase (ADP-forming) (EC 6.2.1.5), encoded by WP_011418314.1 and WP_041585051.1.
- 2-Oxoglutarate + H+ → CO2 + Succinic semialdehyde in the cytosol. 2 oxoglutarate decarboxylase (EC 4.1.1.71), encoded by WP_011418773.1.
- Citrate ⇌ Cis-Aconitate + H2O in the cytosol. Aconitase (half-reaction A, Citrate hydro-lyase) (EC 4.2.1.3), encoded by WP_011417802.1.

Genes: WP_011417802.1, WP_041584842.1, WP_011415995.1, WP_011415996.1, WP_011417803.1, WP_011417384.1, WP_011416777.1, WP_011416778.1, WP_011418773.1, WP_011418314.1, WP_041585051.1

Subsystem: Citric Acid Cycle